Glycine and Serine Metabolism in an organism or community that the file does not name
Subsystem of SRR9275402.asm1 (Gibbons-Lab/2021_microbiome_course_data), a genome-scale metabolic model of an organism or community that the file does not name. It holds 13 reactions and 17 genes.
The model file names no subsystems; reactions are grouped by the subsystem or pathway that their identifiers have in BiGG, VMH, KEGG or MetaCyc, so a group may be only a fragment of its pathway.

reaction | equation | compartment | EC | gene rule | PMID
(S)-alpha-hydroxyglutarate dehydrogenase | (S)-2-Hydroxyglutarate + NAD+ <=> 2-Oxoglutarate + H+ + NADH | cytosol | 1.1.1.272, 1.1.1.399 | k141_289_65 | -
D-serine dehydrogenase | NADP+ + D-Serine <=> 2-Aminomalonate semialdehyde + H+ + NADPH | cytosol | - | k141_402_24 | -
L-serine dehydrogenase | NADP+ + L-Serine <=> 2-Aminomalonate semialdehyde + H+ + NADPH | cytosol | 1.1.1.276 | k141_402_24 | -
Glycerate kinase | ATP + (R)-Glycerate => D-Glycerate 2-phosphate + ADP + H+ | cytosol | 2.7.1.165, 2.7.1.31 | k141_221_18 | -
Homoserine dehydrogenase  NADH   irreversible | L-Aspartate 4-semialdehyde + H+ + NADH => L-Homoserine + NAD+ | cytosol | 1.1.1.3 | k141_247_37 | -
Phosphoglycerate dehydrogenase | 3-Phospho-D-glycerate + NAD+ => 3-Phosphohydroxypyruvate + H+ + NADH | cytosol | 1.1.1.95 | k141_102_14 or k141_23_176 or k141_289_65 or k141_402_37 | -
Phosphoserine transaminase | 3-Phosphohydroxypyruvate + L-Glutamate => 2-Oxoglutarate + O-Phospho-L-serine | cytosol | 2.6.1.52 | k141_102_13 or k141_138_53 | -
Phosphoserine phosphatase (L-serine) | H2O + O-Phospho-L-serine => Phosphate + L-Serine | cytosol | 3.1.3.3 | k141_181_21 | -
Glycine hydroxymethyltransferase, reversible | L-Serine + 5,6,7,8-Tetrahydrofolate <=> Glycine + H2O + 5,10-Methylenetetrahydrofolate | cytosol | 2.1.2.1 | k141_102_113 | -
Glycine C-acetyltransferase | Acetyl-CoA + Glycine <=> L-2-Amino-3-oxobutanoate + CoA | cytosol | 2.3.1.29, 2.3.1.37 | k141_23_102 | -
L-serine deaminase | L-Serine => Ammonium + Pyruvate | cytosol | 4.3.1.15, 4.3.1.17, 4.3.1.19 | k141_186_148 or k141_289_48 | -
D-serine deaminase | D-Serine => Ammonium + Pyruvate | cytosol | 4.3.1.18 | k141_186_148 | -
L-threonine dehydrogenase | NAD+ + L-Threonine => L-2-Amino-3-oxobutanoate + H+ + NADH | cytosol | 1.1.1.103 | k141_166_69 or k141_23_103 or k141_401_12 | -